blankName (saracardoso/Metabolic_Models): Fatty acid biosynthesis (even-chain)
Organism: Homo sapiens
30 reactions and 6 genes.

1. MAR02152, EC 2.3.1.85, 2.3.1.179
   acetyl-[ACP] + H+ + malonyl-[ACP] → [ACP] + acetoacetyl-[ACP] + CO2  (cytosol)
   Genes: OXSM or FASN
   Evidence: PMID 11750882, 4452359, 6137188, 7567999, 7834997, 8962082
   KEGG R04355; MetaNetX MNXR100912

2. MAR02153, EC 2.3.1.85, 2.3.1.86, 1.1.1.100
   acetoacetyl-[ACP] + H+ + NADPH → (R)-3-hydroxybutanoyl-[ACP] + NADP+  (cytosol)
   Genes: FASN
   Evidence: PMID 11750882, 4452359, 6137188, 7567999, 7834997, 8962082
   KEGG R04533; MetaNetX MNXR94951

3. MAR02154, EC 2.3.1.85, 4.2.1.59
   (R)-3-hydroxybutanoyl-[ACP] → but-2-enoyl-[ACP] + H2O  (cytosol)
   Genes: FASN
   Evidence: PMID 6137188, 8962082
   KEGG R04428; MetaNetX MNXR94886

4. MAR02155, EC 2.1.3.85, 1.3.1.39
   but-2-enoyl-[ACP] + H+ + NADPH → butyryl-[ACP] + NADP+  (cytosol)
   Genes: PECR or MECR or FASN
   KEGG R04430; MetaNetX MNXR108884

5. MAR02156, EC 2.3.1.85, 2.3.1.41, 2.3.1.179
   butyryl-[ACP] + H+ + malonyl-[ACP] → [ACP] + 3-oxohexanoyl-[ACP] + CO2  (cytosol)
   Genes: OXSM or FASN
   Evidence: PMID 11750882, 4452359, 6137188, 7567999, 7834997, 8962082
   KEGG R04952; MetaNetX MNXR109245

6. MAR02157, EC 2.3.1.85, 2.3.1.86, 1.1.1.100
   3-oxohexanoyl-[ACP] + H+ + NADPH → D-3-hydroxyhexanoyl-[ACP] + NADP+  (cytosol)
   Genes: FASN
   Evidence: PMID 11750882, 4452359, 6137188, 7567999, 7834997, 8962082
   KEGG R04953; MetaNetX MNXR94952

7. MAR02158, EC 2.3.1.85, 4.2.1.59
   D-3-hydroxyhexanoyl-[ACP] → (2E)-hexenoyl-[ACP] + H2O  (cytosol)
   Genes: FASN
   Evidence: PMID 7567999
   KEGG R04954; MetaNetX MNXR94887

8. MAR02159, EC 2.3.1.85, 1.3.1.39
   (2E)-hexenoyl-[ACP] + H+ + NADPH → hexanoyl-[ACP] + NADP+  (cytosol)
   Genes: FASN
   Evidence: PMID 7567999
   Rhea 41833, 41832; KEGG R04956; MetaNetX MNXR109247

9. MAR02160, EC 2.3.1.85, 2.3.1.41, 2.3.1.179
   H+ + hexanoyl-[ACP] + malonyl-[ACP] → [ACP] + 3-oxooctanoyl-[ACP] + CO2  (cytosol)
   Genes: OXSM or FASN
   Evidence: PMID 11750882, 4452359, 6137188, 7567999, 7834997, 8962082
   KEGG R04957; MetaNetX MNXR109248

10. MAR02161, EC 2.3.1.85, 2.3.1.86, 1.1.1.100
   3-oxooctanoyl-[ACP] + H+ + NADPH → (R)-3-hydroxyoctanoyl-[ACP] + NADP+  (cytosol)
   Genes: FASN
   Evidence: PMID 11750882, 4452359, 6137188, 7567999, 7834997, 8962082
   KEGG R04536; MetaNetX MNXR94953

11. MAR02162, EC 2.3.1.85, 4.2.1.59
   (R)-3-hydroxyoctanoyl-[ACP] → (2E)-octenoyl-[ACP] + H2O  (cytosol)
   Genes: FASN
   Evidence: PMID 7567999
   KEGG R04537; MetaNetX MNXR94888

12. MAR02163, EC 2.3.1.85, 1.3.1.39
   (2E)-octenoyl-[ACP] + H+ + NADPH → NADP+ + octanoyl-[ACP]  (cytosol)
   Genes: FASN
   Evidence: PMID 7567999
   Rhea 41849, 41848; KEGG R04959; MetaNetX MNXR109250

13. MAR02164, EC 2.3.1.85, 2.3.1.41, 2.3.1.179
   H+ + malonyl-[ACP] + octanoyl-[ACP] → [ACP] + 3-oxodecanoyl-[ACP] + CO2  (cytosol)
   Genes: OXSM or FASN
   Evidence: PMID 11750882, 4452359, 6137188, 7567999, 7834997, 8962082
   KEGG R04960; MetaNetX MNXR109251

14. MAR02165, EC 2.3.1.85, 2.3.1.86, 1.1.1.100
   3-oxodecanoyl-[ACP] + H+ + NADPH → (R)-3-hydroxydecanoyl-[ACP] + NADP+  (cytosol)
   Genes: FASN
   Evidence: PMID 11750882, 4452359, 6137188, 7567999, 7834997, 8962082
   KEGG R04534; MetaNetX MNXR94941

15. MAR02166, EC 2.3.1.85, 4.2.1.59
   (R)-3-hydroxydecanoyl-[ACP] → (2E)-decenoyl-[ACP] + H2O  (cytosol)
   Genes: FASN
   Evidence: PMID 7567999
   KEGG R04535; MetaNetX MNXR94876

16. MAR02167, EC 2.3.1.85, 1.3.1.39
   (2E)-decenoyl-[ACP] + H+ + NADPH → decanoyl-[ACP] + NADP+  (cytosol)
   Genes: FASN
   Evidence: PMID 7567999
   Rhea 41865, 41864; KEGG R04962; MetaNetX MNXR109253

17. MAR02168, EC 2.3.1.85, 2.3.1.41, 2.3.1.179
   decanoyl-[ACP] + H+ + malonyl-[ACP] → [ACP] + 3-oxododecanoyl-[ACP] + CO2  (cytosol)
   Genes: OXSM or FASN
   Evidence: PMID 11750882, 4452359, 6137188, 7567999, 7834997, 8962082
   KEGG R04963; MetaNetX MNXR109254

18. MAR02169, EC 2.3.1.85, 2.3.1.86, 1.1.1.100
   3-oxododecanoyl-[ACP] + H+ + NADPH → D-3-hydroxydodecanoyl-[ACP] + NADP+  (cytosol)
   Genes: FASN
   Evidence: PMID 11750882, 4452359, 6137188, 7567999, 7834997, 8962082
   KEGG R04964; MetaNetX MNXR94942

19. MAR02170, EC 2.3.1.85, 4.2.1.59
   D-3-hydroxydodecanoyl-[ACP] → (2E)-dodecenoyl-[ACP] + H2O  (cytosol)
   Genes: FASN
   Evidence: PMID 7567999
   KEGG R04965; MetaNetX MNXR94877

20. MAR02171, EC 2.3.1.85, 1.3.1.39
   (2E)-dodecenoyl-[ACP] + H+ + NADPH → dodecanoyl-[ACP] + NADP+  (cytosol)
   Genes: FASN
   Evidence: PMID 7567999
   Rhea 41881, 41880; KEGG R04725; MetaNetX MNXR109081

21. MAR02173, EC 2.3.1.85, 2.3.1.41, 2.3.1.179
   dodecanoyl-[ACP] + H+ + malonyl-[ACP] → [ACP] + 3-oxotetradecanoyl-[ACP] + CO2  (cytosol)
   Genes: OXSM or FASN
   Evidence: PMID 11750882, 4452359, 6137188, 7567999, 7834997, 8962082
   KEGG R04726; MetaNetX MNXR109082

22. MAR02174, EC 2.3.1.85, 2.3.1.86, 1.1.1.100
   3-oxotetradecanoyl-[ACP] + H+ + NADPH → HMA + NADP+  (cytosol)
   Genes: FASN
   Evidence: PMID 11750882, 4452359, 6137188, 7567999, 7834997, 8962082
   KEGG R04566; MetaNetX MNXR94944

23. MAR02175, EC 2.3.1.85, 4.2.1.59
   HMA → (2E)-tetradecenoyl-[ACP] + H2O  (cytosol)
   Genes: FASN
   Evidence: PMID 7567999
   KEGG R04568; MetaNetX MNXR94879

24. MAR02176, EC 2.3.1.85, 1.3.1.39
   (2E)-tetradecenoyl-[ACP] + H+ + NADPH → NADP+ + tetradecanoyl-[ACP]  (cytosol)
   Genes: FASN
   Evidence: PMID 7567999
   Rhea 41897, 41896; KEGG R04967; MetaNetX MNXR109256

25. MAR02178, EC 2.3.1.85, 2.3.1.41, 2.3.1.179
   H+ + malonyl-[ACP] + tetradecanoyl-[ACP] → [ACP] + 3-oxohexadecanoyl-[ACP] + CO2  (cytosol)
   Genes: OXSM or FASN
   Evidence: PMID 11750882, 4452359, 6137188, 7567999, 7834997, 8962082
   KEGG R04968; MetaNetX MNXR109257

26. MAR02179, EC 2.3.1.85, 2.3.1.86, 1.1.1.100
   3-oxohexadecanoyl-[ACP] + H+ + NADPH → (R)-3-hydroxypalmitoyl-[ACP] + NADP+  (cytosol)
   Genes: FASN
   Evidence: PMID 11750882, 4452359, 6137188, 7567999, 7834997, 8962082
   KEGG R04543; MetaNetX MNXR94946

27. MAR02180, EC 2.3.1.85, 4.2.1.59
   (R)-3-hydroxypalmitoyl-[ACP] → (2E)-hexadecenoyl-[ACP] + H2O  (cytosol)
   Genes: FASN
   Evidence: PMID 7567999
   KEGG R04544; MetaNetX MNXR94881

28. MAR02181, EC 2.3.1.85, 1.3.1.39
   (2E)-hexadecenoyl-[ACP] + H+ + NADPH → hexadecanoyl-[ACP] + NADP+  (cytosol)
   Genes: FASN
   Evidence: PMID 7567999
   Rhea 41913, 41912; KEGG R04970; MetaNetX MNXR109259

29. MAR04156, EC 6.4.1.2
   acetyl-CoA + ATP + HCO3- → ADP + H+ + malonyl-CoA + Pi  (cytosol)
   Genes: ACACB or ACACA
   Evidence: PMID 7732023, 16854592, 18455495, 10677481, 16721829, 17126822, 235695, 24055, 6116153, 6116159, 6116163, 6138355, 7732023, 9099716
   Rhea 11309, 11308; KEGG R00742; MetaNetX MNXR95219

30. MAR04295, EC 6.4.1.2
   acetyl-CoA + ATP + HCO3- → ADP + H+ + malonyl-CoA + Pi  (mitochondria)
   Genes: ACACB
   Evidence: PMID 10677481, 16721829, 17126822, 235695, 24055, 6116153, 6116159, 6116163, 6138355, 7732023, 9099716
   Rhea 11309, 11308; KEGG R00742; MetaNetX MNXR95219

Genes: OXSM, FASN, PECR, MECR, ACACB, ACACA